Tryptophan metabolism in Escherichia coli p0305293 6
Subsystem of AGORA2 Escherichia coli p0305293 6, a genome-scale metabolic model of Escherichia coli p0305293 6, version 2.01. It holds 11 reactions and 12 genes.

reaction | equation | compartment | EC | gene rule | PMID
Acetyl Coenzyme A C-Acetyltransferase | 2 Acetyl-CoA <-> Acetoacetyl-CoA + CoA | cytosol | 2.3.1.9 | (ECP03052936_RS04875 or ECP03052936_RS12000) or (ECP03052936_RS09705 or ECP03052936_RS12000 or ECP03052936_RS04875) | -
anthranilate synthase | chorismate + L-glutamine -> anthranilate + L-glutamate + H+ + Pyruvate | cytosol | 4.1.3.27 | 1116094.3.1385_1.peg | -
anthranilate phosphoribosyltransferase | anthranilate + 5-Phospho-alpha-D-ribose 1-diphosphate -> Diphosphate + N-(5-Phospho-D-ribosyl)anthranilate | cytosol | 2.4.2.18 | 1116094.3.1384_5.peg | -
phosphoribosylanthranilate isomerase | N-(5-Phospho-D-ribosyl)anthranilate <-> 1-(2-Carboxyphenylamino)-1-deoxy-D-ribulose 5-phosphate | cytosol | 5.3.1.24 | 1116094.3.1383_9_6.peg | -
indole-3-glycerol-phosphate synthase | 1-(2-Carboxyphenylamino)-1-deoxy-D-ribulose 5-phosphate + H+ -> C-(3-Indolyl)-glycerol 3-phosphate + CO2 + H2O | cytosol | 4.1.1.48 | 1116094.3.1383_9_6.peg | -
tryptophan synthase (indoleglycerol phosphate) | C-(3-Indolyl)-glycerol 3-phosphate + L-serine -> Glyceraldehyde 3-phosphate + H2O + L-tryptophan | cytosol | 4.2.1.20 | 1116094.3.1381_10.peg or 1116094.3.1382_11.peg | -
(1S,2R)-1-C-(indol-3-yl)glycerol 3-phosphate | C-(3-Indolyl)-glycerol 3-phosphate <-> Glyceraldehyde 3-phosphate + Indole | cytosol | 4.2.1.20 | ECP03052936_RS16805 and ECP03052936_RS16810 | -
tryptophan synthase (indole) | Indole + L-serine -> H2O + L-tryptophan | cytosol | 4.2.1.122, 4.2.1.20 | ECP03052936_RS16805 and ECP03052936_RS16810 | -
Tryptophan 2-monooxygenase | O2 + L-tryptophan -> CO2 + H2O + Indole-3-acetamide | cytosol | 1.13.12.3 | - | -
Tryptophanase (L-tryptophan) irreversible | H2O + L-tryptophan -> Indole + Ammonium + Pyruvate | cytosol | - | - | -
anthranilate synthase 2 | chorismate + Ammonium -> anthranilate + H2O + H+ + Pyruvate | cytosol | 4.1.3.27 | ECP03052936_RS16795 and ECP03052936_RS16790 | -